Path2Models BMID000000141872: Inositol phosphate metabolism
Organism: Burkholderia sp. YI23
13 reactions and 13 genes.
The model assigns no subsystems; reactions are grouped by the KEGG pathway of their KEGG reaction, so a group may be only a fragment of its pathway. Arrows are two-way because the pipeline did not curate directions.

- glycerone phosphate <=> D-glyceraldehyde 3-phosphate in the intracellular. D-glyceraldehyde-3-phosphate aldose-ketose-isomerase (EC 5.3.1.1), encoded by BYI23_A017030.
- H2O + 1D-myo-inositol 3-phosphate(2-) <=> myo-inositol + phosphate in the intracellular. 1D-myo-Inositol 3-phosphate phosphohydrolase (EC 3.1.3.25), encoded by BYI23_A017410.
- H(+) + NADH(2-) + 2,4,6/3,5-pentahydroxycyclohexanone <=> myo-inositol + NAD(+) in the intracellular. myo-Inositol:NAD+ 2-oxidoreductase (EC 1.1.1.18), encoded by BYI23_A018160 or BYI23_A018170.
- H2O + 1D-myo-inositol 4-phosphate(2-) <=> myo-inositol + phosphate in the intracellular. 1D-myo-Inositol 4-phosphate phosphohydrolase (EC 3.1.3.25), encoded by BYI23_A017410.
- H2O + 1D-myo-inositol 1-phosphate(2-) <=> myo-inositol + phosphate in the intracellular. 1D-myo-Inositol 1-phosphate phosphohydrolase (EC 3.1.3.25), encoded by BYI23_A017410.
- CoA + 3-oxopropanoate + NAD(+) <=> NADH(2-) + CO(2) + acetyl-CoA(4-) in the intracellular. 3-Oxopropanoate:NAD+ oxidoreductase (decarboxylating, CoA-acetylating) (EC 1.2.1.-, 1.2.1.18, 1.2.1.27), encoded by BYI23_B007200 or BYI23_D009850.
- CO(2) + acetyl-CoA(4-) + NADPH <=> CoA + 3-oxopropanoate + NADP(+) in the intracellular. 3-Oxopropanoate:NADP+ oxidoreductase (decarboxylating, CoA-acetylating) (EC 1.2.1.-, 1.2.1.18), encoded by BYI23_B007200 or BYI23_D009850.
- H(+) + NADH(2-) + 2D-2,3,5/4,6-pentahydroxycyclohexanone <=> 1D-chiro-inositol + NAD(+) in the intracellular. D-chiro-inositol:NAD+ oxidoreductase (EC 1.1.1.18, 1.1.1.n6), encoded by BYI23_A018160 or BYI23_A018170.
- H2O + a 1-phosphatidyl-1D-myo-inositol <=> 1,2-diacyl-sn-glycerol + 1D-myo-inositol 1-phosphate(2-) in the intracellular. 1-Phosphatidyl-D-myo-inositol inositolphosphohydrolase (EC 3.1.4.3, 4.6.1.13), encoded by BYI23_B015370 or BYI23_C010910 or BYI23_D007520.
- H(+) + 3D-3,5/4-trihydroxycyclohexane-1,2-dione + H2O <=> 2,4,6/3,5-pentahydroxycyclohexanone in the intracellular. 2,4,6/3,5-Pentahydroxycyclohexanone hydro-lyase (EC 4.2.1.44), encoded by BYI23_A018240.
- H(+) + 3D-3,5/4-trihydroxycyclohexane-1,2-dione + H2O <=> H(+) + 5-deoxy-D-glucuronate in the intracellular. 3D-(3,5/4)-Trihydroxycyclohexane-1,2-dione acylhydrolase (decyclizing) (EC 3.7.1.-, 3.7.1.n2), encoded by BYI23_A018230.
- 5-dehydro-2-deoxy-D-gluconate <=> 5-deoxy-D-glucuronate in the intracellular. 5-Deoxy-glucuranate isomerase (EC 5.3.1.-, 5.3.1.n1), encoded by BYI23_A018250.
- H(+) + 6-phosphonato-5-dehydro-2-deoxy-D-gluconate(3-) + ADP <=> 5-dehydro-2-deoxy-D-gluconate + ATP in the intracellular. ATP:5-dehydro-2-deoxy-D-gluconate 6-phosphotransferase (EC 2.7.1.92), encoded by BYI23_A018220.

Genes: BYI23_A017030, BYI23_B007200, BYI23_D009850, BYI23_A017410, BYI23_A018160, BYI23_A018170, BYI23_B015370, BYI23_C010910, BYI23_D007520, BYI23_A018240, BYI23_A018230, BYI23_A018250, BYI23_A018220